Reactions with no subsystem in Limosilactobacillus reuteri
Subsystem of Lreu_TD1 (Lactobacillus_reuteri_MM41A_GEM), a genome-scale metabolic model of Limosilactobacillus reuteri. It holds 91 reactions and 111 genes.

1. Aryl alcohol dehydrogenase (AALDH)
   H+ + NADH + Phenylacetaldehyde <-> NAD+ + Phenylethyl alcohol  (cytosol)
   Genes: N134_RS08025

2. Acyl carrier protein synthase (ACPS2)
   Apoprotein + CoA -> Acyl carrier protein + H+ + Adenosine 3',5'-bisphosphate  (cytosol)
   Genes: ((LLMG_RS08960_missing and N134_RS01275) or ((N134_RS06350 and N134_RS01275) or (lp_1672_missing and N134_RS01275))) or (N134_RS01275 or LAR_RS05255_missing)

3. acylphosphatase (ACTPASE)
   Acetyl phosphate + H2O -> Acetate + H+ + Phosphate  (cytosol)
   Genes: N134_RS06670

4. Acetyl diaminopimelate deacetylase (ADPDS)
   H2O + H+ + N6 Acetyl LL 2 6 diaminoheptanedioate -> LL-2,6-Diaminoheptanedioate + Acetate  (cytosol)
   Genes: N134_RS03350

5. Arginine deiminase (ARGDI_1)
   L-Arginine + H2O -> L-Citrulline + H+ + Ammonia  (cytosol)
   Genes: N134_RS02350

6. CPS synthase complex LPL specific (CPSS_LRE)
   DTDP 6 deoxy L mannose [cytosol] + 5 H2O [cytosol] + 2 UDPglucose [cytosol] + 2 UDPgalactose [cytosol] <-> capsular polysaccharide linkage unit LRE specific [default] + DTDP [cytosol] + 6 H+ [cytosol] + 3 UDP [cytosol] + UMP [cytosol]
   Genes: (lp_1177_missing and lp_1178_missing and N134_RS07455 and N134_RS07490 and lp_1181_missing and lp_1182_missing and lp_1183_missing and N134_RS07435 and lp_1185_missing) or (N134_RS05735 and N134_RS05730 and N134_RS05555 and lp_1201_missing and lp_1202_missing and lp_1203_missing and lp_1204_missing and N134_RS05690 and lp_1206_missing) or (lp_1215_missing and N134_RS07450 and lp_1220_missing and lp_1221_missing and lp_1222_missing and lp_1224_missing and lp_1225_missing and lp_1226_missing and lp_1227_missing) or (lp_2099_missing and N134_RS05720 and lp_2101_missing and lp_2102_missing and lp_2103_missing and lp_2104_missing and lp_2106_missing and lp_2107_missing and lp_2108_missing)

7. Biomass equation LLA specific (BIOMASS_LRE)
   0.0064 capsular polysaccharide linkage unit LRE specific [default] + 0.00074 DNA composition lactis specific [cytosol] + 0.00015 Lipoteichoic acid n16 with 0 38 ala and 062 gal [cytosol] + 0.119 Peptidoglycan [cytosol] + 0.004201 Protein for biomass lactis specific v3 [cytosol] + 0.00329 RNA biosynthesis lactis [cytosol] + 39.4 ATP [cytosol] + 0.000138 Cardiolipin lactis specific [cytosol] + 0.0002 CoA [cytosol] + 9.6e-05 Diglucosyl 1 2 diacylglycerol [cytosol] + 39.4 H2O [cytosol] + 1.3e-05 1 lysyl phosphatidyl glycerol LRE specific [default] + 1.3e-05 Monoglucosyl 1 2 diacylglycerol [cytosol] + 0.002 NAD+ [cytosol] + 6.1e-05 Phospatidylglycerol Lactis specific [cytosol] + 1e-05 5,6,7,8-Tetrahydrofolate [cytosol] + 1e-05 Thiamine diphosphate [cytosol] + 0.0002 Undecaprenyl diphosphate [cytosol] -> 39.4 ADP [cytosol] + 39.4 H+ [cytosol] + 39.4 Phosphate [cytosol]

8. Biomass equation LLA specific (BIOMASS_LRE_noATPnoH)
   0.0064 capsular polysaccharide linkage unit LRE specific [default] + 0.00074 DNA composition lactis specific [cytosol] + 0.00015 Lipoteichoic acid n16 with 0 38 ala and 062 gal [cytosol] + 0.119 Peptidoglycan [cytosol] + 0.004201 Protein for biomass lactis specific v3 [cytosol] + 0.00329 RNA biosynthesis lactis [cytosol] + 0.000138 Cardiolipin lactis specific [cytosol] + 0.0002 CoA [cytosol] + 9.6e-05 Diglucosyl 1 2 diacylglycerol [cytosol] + H2O [cytosol] + 1.3e-05 1 lysyl phosphatidyl glycerol LRE specific [default] + 1.3e-05 Monoglucosyl 1 2 diacylglycerol [cytosol] + 0.002 NAD+ [cytosol] + 6.1e-05 Phospatidylglycerol Lactis specific [cytosol] + 1e-05 5,6,7,8-Tetrahydrofolate [cytosol] + 1e-05 Thiamine diphosphate [cytosol] + 0.0002 Undecaprenyl diphosphate [cytosol] -> Closed in the default model.

9. CPS synthase complex LPL specific (CPSS_LRE2)
   2 DTDP 6 deoxy L mannose [cytosol] + 4 H2O [cytosol] + UDPglucose [cytosol] + UDPgalactose [cytosol] <-> capsular polysaccharide linkage unit LRE specific [default] + 2 DTDP [cytosol] + 5 H+ [cytosol] + UDP [cytosol] + UMP [cytosol]
   Genes: (lp_1177_missing and lp_1178_missing and N134_RS07455 and N134_RS07490 and lp_1181_missing and lp_1182_missing and lp_1183_missing and N134_RS07435 and lp_1185_missing) or (N134_RS05735 and N134_RS05730 and N134_RS05555 and lp_1201_missing and lp_1202_missing and lp_1203_missing and lp_1204_missing and N134_RS05690 and lp_1206_missing) or (lp_1215_missing and N134_RS07450 and lp_1220_missing and lp_1221_missing and lp_1222_missing and lp_1224_missing and lp_1225_missing and lp_1226_missing and lp_1227_missing) or (lp_2099_missing and N134_RS05720 and lp_2101_missing and lp_2102_missing and lp_2103_missing and lp_2104_missing and lp_2106_missing and lp_2107_missing and lp_2108_missing)

10. cystathionine gamma/beta-lyase (CYSTL2)
   H2O + L-Homocysteine -> 2-Oxobutanoate + Hydrogen sulfide + Ammonium  (cytosol)
   Genes: N134_RS01520

11. DCMP deaminase (DCMPDA_1)
   DCMP + H2O -> DUMP + Ammonia  (cytosol)
   Genes: N134_RS03495

12. 1 4 dihydroxy 2 naphthoate octaprenyltransferase (DHNAOT_1)
   1,4-Dihydroxy-2-naphthoate + NAD+ + All-trans-Octaprenyl diphosphate -> 2-Demethylmenaquinone 8 + CO2 + NADH + Diphosphate  (cytosol)
   Genes: N134_RS05900

13. DNA synthesis LLA specific (DNAS_LRE)
   1.37 ATP + 0.32 DATP + 0.18 DCTP + 0.18 DGTP + 0.32 DTTP + 1.37 H2O -> 0.01 DNA composition lactis specific + 1.37 ADP + 1.37 H+ + 1.37 Phosphate + Diphosphate  (cytosol)

14. dihydrouracil dehydrogenase (NADP) (DURADy)
   5,6-dihydrouracil + NADP+ <-> H+ + NADPH + Uracil  (cytosol)
   Genes: N134_RS07130 or N134_RS07125

15. Fumarate reductase NADH (FRDx)
   Fumarate + H+ + NADH <-> NAD+ + Succinate  (cytosol)
   Genes: N134_RS08265

16. Aldose 1 epimerase (GALM)
   D-Galactose <-> Alpha D galactose  (cytosol)
   Genes: lp_1731_missing or N134_RS08320 or lp_0826_missing

17. Galactokinase (GALK2)
   Alpha D galactose + ATP -> ADP + Alpha-D-Galactose 1-phosphate + H+  (cytosol)
   Genes: N134_RS09215

18. glutamyl tRNA Gln L glutamine amido ligase ADP forming (GLNTAL)
   ATP + L-Glutamine + L-Glutamyl-tRNA(Glu) + H2O <-> ADP + L-Glutaminyl-tRNA(Gln) + L-Glutamate + H+ + Phosphate  (cytosol)
   Genes: N134_RS07755 and N134_RS07750 and N134_RS07760

19. Protein synthesis LLA for lactis v1 (PROTS_LRE)
   0.086 L-Alanyl-tRNA(Ala) + 0.041 L-Arginyl-tRNA(Arg) + 0.059 L-Asparaginyl-tRNA(Asn) + 0.031 L-Aspartyl-tRNA(Asp) + 0.306 ATP + 0.034 L-Cysteinyl-tRNA(Cys) + 0.064 L-Glutaminyl-tRNA(Gln) + 0.036 L-Glutamyl-tRNA(Glu) + 0.092 Glycyl-tRNA(Gly) + 2 GTP + 2.306 H2O + 0.015 L-Histidyl-tRNA(His) + 0.061 L-Isoleucyl-tRNA(Ile) + 0.087 L-Leucyl-tRNA(Leu) + 0.072 L-Lysine-tRNA (Lys) + 0.025 L-Methionyl-tRNA (Met) + 0.038 L-Phenylalanyl-tRNA(Phe) + 0.035 L-Prolyl-tRNA(Pro) + 0.051 L-Seryl-tRNA(Ser) + 0.056 L-Threonyl-tRNA(Thr) + 0.017 L-Tryptophanyl-tRNA(Trp) + 0.027 L-Tyrosyl-tRNA(Tyr) + 0.072 L-Valyl-tRNA(Val) -> 0.001 Protein for biomass Lactis specific v1 + 0.306 ADP + 2 GDP + 2.306 H+ + 2.306 Phosphate + 0.086 TRNA(Ala) + 0.041 TRNA(Arg) + 0.059 TRNA Asn C10H17O10PR2 + 0.031 TRNA(Asp) + 0.034 TRNA(Cys) + 0.064 TRNA(Gln) + 0.036 TRNA (Glu) + 0.092 TRNA(Gly) + 0.015 TRNA(His) + 0.061 TRNA(Ile) + 0.087 TRNA(Leu) + 0.072 TRNA(Lys) + 0.025 TRNA(Met) + 0.038 TRNA(Phe) + 0.035 TRNA(Pro) + 0.051 TRNA(Ser) + 0.056 TRNA(Thr) + 0.017 TRNA(Trp) + 0.027 TRNA(Tyr) + 0.072 TRNA(Val)  (cytosol) Closed in the default model.

20. Glutamyl tRNAgln synthetase (GLUTRS2)
   ATP + L-Glutamate + TRNA(Gln) -> AMP + Glutamine tRNA charged with glutamate + H+ + Diphosphate  (cytosol)
   Genes: N134_RS06565

21. Glutaminyl tRNA synthetase (GLNTRS2)
   ATP + Glutamine tRNA charged with glutamate + Ammonium -> AMP + L-Glutaminyl-tRNA(Gln) + H+ + Diphosphate  (cytosol)
   Genes: N134_RS07750 and N134_RS07755 and LLMG_RS00930_missing

22. Protein synthesis LLA for lactis v3 (PROTS_LRE_v3)
   0.087 L-Alanyl-tRNA(Ala) + 0.042 L-Arginyl-tRNA(Arg) + 0.047 L-Asparaginyl-tRNA(Asn) + 0.047 L-Aspartyl-tRNA(Asp) + 0.306 ATP + 0.049 L-Cysteinyl-tRNA(Cys) + 0.055 L-Glutaminyl-tRNA(Gln) + 0.055 L-Glutamyl-tRNA(Glu) + 0.059 Glycyl-tRNA(Gly) + 2 GTP + 2.307 H2O + 0.018 L-Histidyl-tRNA(His) + 0.058 L-Isoleucyl-tRNA(Ile) + 0.088 L-Leucyl-tRNA(Leu) + 0.056 L-Lysine-tRNA (Lys) + 0.02 L-Methionyl-tRNA (Met) + 0.04 L-Phenylalanyl-tRNA(Phe) + 0.043 L-Prolyl-tRNA(Pro) + 0.059 L-Seryl-tRNA(Ser) + 0.066 L-Threonyl-tRNA(Thr) + 0.008 L-Tryptophanyl-tRNA(Trp) + 0.03 L-Tyrosyl-tRNA(Tyr) + 0.073 L-Valyl-tRNA(Val) -> 0.001 Protein for biomass lactis specific v3 + 0.306 ADP + 2 GDP + 2.306 H+ + 2.306 Phosphate + 0.087 TRNA(Ala) + 0.042 TRNA(Arg) + 0.047 TRNA Asn C10H17O10PR2 + 0.047 TRNA(Asp) + 0.049 TRNA(Cys) + 0.055 TRNA(Gln) + 0.055 TRNA (Glu) + 0.059 TRNA(Gly) + 0.018 TRNA(His) + 0.058 TRNA(Ile) + 0.088 TRNA(Leu) + 0.056 TRNA(Lys) + 0.02 TRNA(Met) + 0.04 TRNA(Phe) + 0.043 TRNA(Pro) + 0.059 TRNA(Ser) + 0.066 TRNA(Thr) + 0.008 TRNA(Trp) + 0.03 TRNA(Tyr) + 0.073 TRNA(Val)  (cytosol)

23. 3R 3 Hydroxybutanoyl acyl carrier proteinNADP oxidoreductase (HBUR1)
   Acetoacetyl acyl carrier protein + H+ + NADPH -> 3R 3 Hydroxybutanoyl acyl carrier protein + NADP+  (cytosol)
   Genes: N134_RS00810 or LAR_RS05245_missing

24. 3R 3 Hydroxybutanoyl acyl carrier protein hydro lyase (HBUHL1)
   3R 3 Hydroxybutanoyl acyl carrier protein -> But 2 enoyl acyl carrier protein + H2O  (cytosol)
   Genes: ((N134_RS05270 or LLMG_RS08935_missing) or (lp_1677_missing or N134_RS05270)) or (N134_RS07150 or LAR_RS05270_missing or N134_RS05270)

25. Malolactic enzyme (MALLAC)
   H+ + L-Malate -> CO2 + L-Lactate  (cytosol)
   Genes: N134_RS08275

26. Butyryl acyl carrier proteinmalonyl acyl carrier proteinC acyltransferase decarboxylating (MCMAT2)
   Butyryl acyl carrier protein + H+ + Malonyl acyl carrier protein -> 3 Oxohexanoyl acyl carrier protein + Acyl carrier protein + CO2  (cytosol)
   Genes: LLMG_RS08945_missing

27. 3R 3 Hydroxyhexanoyl acyl carrier proteinNADP oxidoreductase (HHYR2)
   3 Oxohexanoyl acyl carrier protein + H+ + NADPH -> 3 Hydroxyhexanoyl acp + NADP+  (cytosol)
   Genes: N134_RS00810 or LAR_RS05245_missing

28. 3R 3 Hydroxybutanoyl acyl carrier protein hydro lyase (HHYHL2)
   3 Hydroxyhexanoyl acp -> Trans Hex 2 enoyl acp + H2O  (cytosol)
   Genes: ((N134_RS05270 or LLMG_RS08935_missing) or (lp_1677_missing or N134_RS05270)) or (N134_RS07150 or LAR_RS05270_missing or N134_RS05270)

29. Hexanoyl acyl carrier proteinmalonyl CoA C acyltransferase (HEMAT2)
   Trans Hex 2 enoyl acp + H+ + NADH -> Hexanoyl acyl carrier protein + NAD+  (cytosol)
   Genes: N134_RS05250

30. Hexanoyl acyl carrier proteinmalonyl acyl carrier protein C acyltransferase (MCMAT3)
   H+ + Hexanoyl acyl carrier protein + Malonyl acyl carrier protein -> 3 Oxooctanoyl acyl carrier protein + Acyl carrier protein + CO2  (cytosol)
   Genes: LLMG_RS08945_missing

31. 3R 3 Hydroxyoctanoyl acyl carrier proteinNADP oxidoreductase (HOCR3)
   3 Oxooctanoyl acyl carrier protein + H+ + NADPH -> 3 Hydroxyoctanoyl acyl carrier protein + NADP+  (cytosol)
   Genes: N134_RS00810 or LAR_RS05245_missing

32. 3R 3 Hydroxybutanoyl acyl carrier protein hydro lyase (HOCHL3)
   3 Hydroxyoctanoyl acyl carrier protein -> Trans Oct 2 enoyl acp + H2O  (cytosol)
   Genes: ((N134_RS05270 or LLMG_RS08935_missing) or (lp_1677_missing or N134_RS05270)) or (N134_RS07150 or LAR_RS05270_missing or N134_RS05270)

33. Octanoyl acyl carrier proteinmalonyl CoA C acyltransferase (OCMAT3)
   Trans Oct 2 enoyl acp + H+ + NADH -> NAD+ + Octanoyl acyl carrier protein  (cytosol)
   Genes: N134_RS05250

34. Octanoyl acyl carrier proteinmalonyl acyl carrier protein C acyltransferase decarboxylating (MCMAT4)
   H+ + Malonyl acyl carrier protein + Octanoyl acyl carrier protein -> 3 Oxodecanoyl acyl carrier protein + Acyl carrier protein + CO2  (cytosol)
   Genes: LLMG_RS08945_missing

35. 3R 3 Hydroxydecanoyl acyl carrier proteinNADP oxidoreductase (HDER4)
   3 Oxodecanoyl acyl carrier protein + H+ + NADPH -> 3R 3 Hydroxydecanoyl acyl carrier protein + NADP+  (cytosol)
   Genes: N134_RS00810 or LAR_RS05245_missing

36. 3R 3 Hydroxybutanoyl acyl carrier protein hydro lyase (HDEHL4)
   3R 3 Hydroxydecanoyl acyl carrier protein -> Trans Dec 2 enoyl acyl carrier protein + H2O  (cytosol)
   Genes: ((N134_RS05270 or LLMG_RS08935_missing) or (lp_1677_missing or N134_RS05270)) or (N134_RS07150 or LAR_RS05270_missing or N134_RS05270)

37. Decanoyl acyl carrier proteinmalonyl CoA C acyltransferase (DEMAT4)
   Trans Dec 2 enoyl acyl carrier protein + H+ + NADH -> Decanoyl acyl carrier protein + NAD+  (cytosol)
   Genes: N134_RS05250

38. Decanoyl acyl carrier proteinmalonyl acyl carrier protein C acyltransferase (MCMAT5)
   Decanoyl acyl carrier protein + H+ + Malonyl acyl carrier protein -> 3 Oxododecanoyl acyl carrier protein + Acyl carrier protein + CO2  (cytosol)
   Genes: LLMG_RS08945_missing

39. 3R 3 Hydroxydodecanoyl acyl carrier proteinNADP oxidoreductase (HDDR5)
   3 Oxododecanoyl acyl carrier protein + H+ + NADPH -> 3 Hydroxydodecanoyl acyl carrier protein + NADP+  (cytosol)
   Genes: N134_RS00810 or LAR_RS05245_missing

40. 3R 3 Hydroxybutanoyl acyl carrier protein hydro lyase (HDDHL5)
   3 Hydroxydodecanoyl acyl carrier protein -> Trans Dodec 2 enoyl acyl carrier protein + H2O  (cytosol)
   Genes: ((N134_RS05270 or LLMG_RS08935_missing) or (lp_1677_missing or N134_RS05270)) or (N134_RS07150 or LAR_RS05270_missing or N134_RS05270)

41. Dodecanoyl acyl carrier protein malonyl CoA C acyltransferase (DDMAT5)
   Trans Dodec 2 enoyl acyl carrier protein + H+ + NADH -> Dodecanoyl acyl carrier protein + NAD+  (cytosol)
   Genes: N134_RS05250

42. Dodecanoyl acyl carrier proteinmalonyl acyl carrier protein C acyltransferase (MCMAT6)
   Dodecanoyl acyl carrier protein + H+ + Malonyl acyl carrier protein -> 3 Oxotetradecanoyl acyl carrier protein + Acyl carrier protein + CO2  (cytosol)
   Genes: LLMG_RS08945_missing

43. 3R 3 Hydroxytetradecanoyl acyl carrier proteinNADP oxidoreductase (HTDR6)
   3 Oxotetradecanoyl acyl carrier protein + H+ + NADPH -> 3R 3 Hydroxytetradecanoyl acyl carrier protein + NADP+  (cytosol)
   Genes: N134_RS00810 or LAR_RS05245_missing

44. 3R 3 Hydroxypalmitoyl acyl carrier protein hydro lyase (HTDHL6)
   3R 3 Hydroxytetradecanoyl acyl carrier protein -> Trans Tetradec 2 enoyl acyl carrier protein + H2O  (cytosol)
   Genes: ((N134_RS05270 or LLMG_RS08935_missing) or (lp_1677_missing or N134_RS05270)) or (N134_RS07150 or LAR_RS05270_missing or N134_RS05270)

45. Fatty acid enoyl isomerase FabM reaction (FABM)
   Trans Tetradec 2 enoyl acyl carrier protein <-> Cis Tetradec 2 enoyl acyl carrier protein  (cytosol)

46. 1 Acyl glycerol 3 phosphate acyltransferase lactis specific specific (AGAT_LRE)
   0.03 Cis Hexadec 2 enoyl acyl carrier protein + 0.005 Cis Tetradec 2 enoyl acyl carrier protein + 0.01 1 Acyl sn glycerol 3 phosphate lactis specific + 0.13 Cyclopropanoyl octadecanoyl acyl carrier protein + 0.295 Hexadecanoyl acyl carrier protein + 0.01 Octadecanoyl acyl carrier protein + 0.44 Cis Octadec 2 enoyl acyl carrier protein + 0.09 Tetradecanoyl acyl carrier protein -> Acyl carrier protein + 0.01 Phosphatidic acid Lactis specific  (cytosol)
   Genes: N134_RS04000

47. CDP Diacylglycerol synthetase Lactis specific (DASYN_LRE)
   CTP + H+ + 0.01 Phosphatidic acid Lactis specific <-> 0.01 CDPdiacylglycerol lactis specific + Diphosphate  (cytosol)
   Genes: N134_RS04045

48. Phosphatidylglycerol synthase lactis specific (PGSA_LRE)
   0.01 CDPdiacylglycerol lactis specific + Glycerol 3-phosphate <-> CMP + H+ + 0.01 Phosphatidylglycerophosphate lactis specific  (cytosol)
   Genes: N134_RS02695

49. Phosphatidylglycerol phosphate phosphatase (LRE specific) (PGPP_LRE)
   H2O + Phosphatidylglycerophosphate lactis specific -> Phospatidylglycerol Lactis specific + Phosphate  (cytosol)
   Genes: N134_RS00865

50. Cardiolipin Synthase lactis specific (CLPNS_LRE)
   0.02 Phospatidylglycerol Lactis specific <-> 0.01 Cardiolipin lactis specific + Glycerol  (cytosol)
   Genes: N134_RS09300 or N134_RS00270

51. Lipoteichoic acid synthase LPL specific (LTAS_LRE)
   0.01 Diglucosyl 1 2 diacylglycerol + 0.16 Phospatidylglycerol Lactis specific -> 0.16 1 2 diacylglycerol lactis specific + 0.01 Lipoteichoic acid n16 Lactis specific  (cytosol)

52. 1 2 diacylglycerol 3 glucosyltransferase Lactis specific (DAGGT_LRE)
   0.01 1 2 diacylglycerol lactis specific + 2 UDPglucose -> 0.01 Diglucosyl 1 2 diacylglycerol + 2 H+ + 2 UDP  (cytosol)
   Genes: LLMG_RS12135_missing and N134_RS07285

53. Diacylglycerol kinase Lactis specific (DAGK_LRE)
   0.01 1 2 diacylglycerol lactis specific + ATP -> ADP + H+ + 0.01 Phosphatidic acid Lactis specific  (cytosol)
   Genes: N134_RS04265

54. Phosphatidic acid phosphatase (PAP_LRE)
   H2O + 0.01 Phosphatidic acid Lactis specific -> 0.01 1 2 diacylglycerol lactis specific + Phosphate  (cytosol)

55. UDP glucosyltransferase monoacylglycerol (UGT1_LRE)
   0.01 1 2 diacylglycerol lactis specific + UDPglucose -> H+ + 0.01 Monoglucosyl 1 2 diacylglycerol + UDP  (cytosol)
   Genes: N134_RS03225

56. UDP glucosyltransferase diacylglycerol (UGT2_LRE)
   0.01 Monoglucosyl 1 2 diacylglycerol + UDPglucose -> 0.01 Diglucosyl 1 2 diacylglycerol + H+ + UDP  (cytosol)
   Genes: N134_RS03225

57. D Alanine lipoteichoic acid ligase (DALTAL_LRE)
   0.01 Lipoteichoic acid n16 Lactis specific + 6 D-Alanine + 6 ATP -> 0.01 Lipoteichoic acid n16 with 038 ala substitutions + 6 ADP + 6 Phosphate  (cytosol)
   Genes: (LLMG_RS06170_missing and N134_RS01265 and N134_RS01260 and N134_RS01250) or ((N134_RS01265 and N134_RS01260 and lp_2017_missing and N134_RS01250) or (N134_RS01265 and N134_RS01260 and lp_1406_missing and N134_RS01250))

58. Galactose lipoteichoic acid ligase (GALTAL)
   0.01 Lipoteichoic acid n16 with 038 ala substitutions + 9.8 UDPgalactose -> 0.01 Lipoteichoic acid n16 with 0 38 ala and 062 gal + 9.8 H+ + 9.8 UDP  (cytosol)

59. Glycerol 3 phosphate acyltransferase Lactis specific (GAT1_LRE)
   0.03 Cis Hexadec 2 enoyl acyl carrier protein + 0.005 Cis Tetradec 2 enoyl acyl carrier protein + 0.13 Cyclopropanoyl octadecanoyl acyl carrier protein + Glycerol 3-phosphate + 0.295 Hexadecanoyl acyl carrier protein + 0.01 Octadecanoyl acyl carrier protein + 0.44 Cis Octadec 2 enoyl acyl carrier protein + 0.09 Tetradecanoyl acyl carrier protein -> Acyl carrier protein + 0.01 1 Acyl sn glycerol 3 phosphate lactis specific  (cytosol)

60. Tetradecanoyl acyl carrier proteinmalonyl CoA C acyltransferase (TDMAT6)
   Trans Tetradec 2 enoyl acyl carrier protein + H+ + NADH -> NAD+ + Tetradecanoyl acyl carrier protein  (cytosol)
   Genes: N134_RS05250

61. Tetradecanoyl acyl carrier proteinmalonyl acyl carrier protein C acyltransferase (MCMAT7)
   H+ + Malonyl acyl carrier protein + Tetradecanoyl acyl carrier protein -> 3 Oxohexadecanoyl acp + Acyl carrier protein + CO2  (cytosol)
   Genes: LLMG_RS08945_missing

62. 3R 3 Hydroxypalmitoyl acyl carrier proteinNADP oxidoreductase (HHDR7)
   3 Oxohexadecanoyl acp + H+ + NADPH -> 3R 3 Hydroxypalmitoyl acyl carrier protein + NADP+  (cytosol)
   Genes: N134_RS00810 or LAR_RS05245_missing

63. 3R 3 Hydroxypalmitoyl acyl carrier protein hydro lyase (HHDHL7)
   3R 3 Hydroxypalmitoyl acyl carrier protein -> Trans Hexadec 2 enoyl acyl carrier protein + H2O  (cytosol)
   Genes: ((LLMG_RS08935_missing or N134_RS05270) or (lp_1677_missing or N134_RS05270)) or (N134_RS07150 or LAR_RS05270_missing or N134_RS05270)

64. Fatty acid enoyl isomerase FabM reaction (FABM1)
   Trans Hexadec 2 enoyl acyl carrier protein <-> Cis Hexadec 2 enoyl acyl carrier protein  (cytosol)

65. Hexadecanoyl acyl carrier proteinmalonyl CoA C acyltransferase (HDMAT7)
   Trans Hexadec 2 enoyl acyl carrier protein + H+ + NADH -> Hexadecanoyl acyl carrier protein + NAD+  (cytosol)
   Genes: N134_RS05250

66. Hexadecanoyl acyl carrier proteinmalonyl acyl carrier protein C acyltransferase (MCMAT8)
   H+ + Hexadecanoyl acyl carrier protein + Malonyl acyl carrier protein -> 3 Oxooctadecanoyl acp + Acyl carrier protein + CO2  (cytosol)
   Genes: LLMG_RS08945_missing

67. 3R 3 Hydroxyoctadecanoyl acyl carrier proteinNADP oxidoreductase (HODR8)
   3 Oxooctadecanoyl acp + H+ + NADPH -> 3R 3 Hydroxyoctadecanoyl acyl carrier protein + NADP+  (cytosol)
   Genes: N134_RS00810 or LAR_RS05245_missing

68. 3R 3 Hydroxyoctadecanoyl acyl carrier protein hydro lyase (HODHL8)
   3R 3 Hydroxyoctadecanoyl acyl carrier protein -> Trans Octadec 2 enoyl acyl carrier protein + H2O  (cytosol)
   Genes: ((LLMG_RS08935_missing or N134_RS05270) or (lp_1677_missing or N134_RS05270)) or (N134_RS07150 or LAR_RS05270_missing or N134_RS05270)

69. Fatty acid enoyl isomerase FabM reaction 181 (FABM2)
   Trans Octadec 2 enoyl acyl carrier protein <-> Cis Octadec 2 enoyl acyl carrier protein  (cytosol)

70. Cyclopropane fatty acid synthase n180 (CFAS180)
   S-Adenosyl-L-methionine + Cis Octadec 2 enoyl acyl carrier protein -> S-Adenosyl-L-homocysteine + Cyclopropanoyl octadecanoyl acyl carrier protein + H+  (cytosol)
   Genes: N134_RS00650 or lp_1696_missing

71. Octadecanoyl acyl carrier proteinmalonyl CoA C acyltransferase (OCDMAT8)
   Trans Octadec 2 enoyl acyl carrier protein + H+ + NADH -> NAD+ + Octadecanoyl acyl carrier protein  (cytosol)
   Genes: N134_RS05250

72. D-mannitol dehydrogenase (MNTD)
   D-Mannitol + NAD+ <-> D-Fructose + H+ + NADH  (cytosol)
   Genes: N134_RS09630

73. NADH peroxidase (NADHPO), EC 1.11.1.1
   Hydrogen peroxide + H+ + NADH -> 2 H2O + NAD+  (cytosol)
   Genes: N134_RS00360 or (b0606_missing and N134_RS05860) Closed in the default model.

74. NADH oxidase (NOX), EC 1.6.3.1, 1.6.3.3
   H+ + NADH + O2 -> Hydrogen peroxide + NAD+  (cytosol)
   Genes: (LLMG_RS08890_missing or N134_RS00360) or (lp_0760_missing or lp_0766_missing or lp_1925_missing or lp_1941_missing or N134_RS00360 or lp_1350_missing)

75. NADH oxidase H2O forming (NOX2)
   2 H+ + 2 NADH + O2 -> 2 H2O + 2 NAD+  (cytosol)
   Genes: (N134_RS00360 or LLMG_RS08890_missing) or (lp_0760_missing or lp_0766_missing or lp_1925_missing or lp_1941_missing or N134_RS00360 or lp_1350_missing) Closed in the default model.

76. Peptidoglycan glycosyltransferase (PGGT2)
   Undecaprenyl-diphospho-N-acetylmuramoyl-(N-acetylglucosamine)-L-alanyl-D-glutamyl-L-lysyl-D-alanyl-D-alanine -> Peptidoglycan + Undecaprenyl diphosphate  (cytosol)
   Genes: (N134_RS06915 and N134_RS04895 and N134_RS03210) or (N134_RS06915 and N134_RS04895 and N134_RS06615)

77. Prenyl transferase (PREN)
   Farnesyl diphosphate + 4 Isopentenyl diphosphate -> All-trans-Heptaprenyl diphosphate + 4 Diphosphate  (cytosol)
   Genes: N134_RS05905

78. Pyrimidine nucleoside phosphorylase pyrimidine nucleoside (PYNP4)
   Phosphate + Pyrimidine nucleoside <-> Pyrimidine + Alpha-D-Ribose 1-phosphate  (cytosol)
   Genes: N134_RS00570

79. quinate dehydrogenase (pyrroloquinoline-quinone) (QUIND)
   PQQ (Pyrroloquinoline-quinone) oxidized form + Quinate -> 3-Dehydroquinate + H+ + PQQ (pyrroloquinoline-quinone) reduced form  (cytosol)
   Genes: N134_RS00820

80. RNA synthesis lactis specific (RNAS_LRE)
   0.66 ATP + 0.2 CTP + 0.32 GTP + 0.4 H2O + 0.22 UTP -> 0.01 RNA biosynthesis lactis + 0.4 ADP + 0.4 H+ + 0.4 Phosphate + Diphosphate  (cytosol)

81. thiazole phosphate synthesis (THZPSN2)
   MPT synthase sulfurylated small subunit MoaD SH [default] + 1-deoxy-D-xylulose 5-phosphate [cytosol] + Glycine [cytosol] + NADP+ [cytosol] -> 4-Methyl-5-(2-phosphoethyl)-thiazole [cytosol] + MPT synthase small subunit MoaD [default] + CO2 [cytosol] + 2 H2O [cytosol] + 2 H+ [cytosol] + NADPH [cytosol]
   Genes: N134_RS08185

82. Thymidine kinase GTPThymidine (TMDK2)
   GTP + Thymidine -> DTMP + GDP + H+  (cytosol)
   Genes: N134_RS02385

83. Aromatic amino acid aminotransferase tyrosine (aratyr1)
   4-Methyl-2-oxopentanoate + L-Tyrosine <-> 3-(4-Hydroxyphenyl)pyruvate + L-Leucine  (cytosol)
   Genes: N134_RS04300

84. Aromatic amino acid aminotransferase tyrosine (aratyr2)
   (S)-3-Methyl-2-oxopentanoate + L-Tyrosine <-> 3-(4-Hydroxyphenyl)pyruvate + L-Isoleucine  (cytosol)
   Genes: N134_RS04300 or N134_RS00240

85. Aromatic amino acid aminotransferase tyrosine (aratyr3)
   Phenylpyruvate + L-Tyrosine <-> 3-(4-Hydroxyphenyl)pyruvate + L-Phenylalanine  (cytosol)
   Genes: N134_RS04300

86. Aromatic amino acid aminotransferase tyrosine (aratyr4)
   Indolepyruvate + L-Tyrosine <-> 3-(4-Hydroxyphenyl)pyruvate + L-Tryptophan  (cytosol)
   Genes: N134_RS04300 or N134_RS00240

87. Aromatic amino acid aminotransferase phenylalanine (araphe3)
   Indolepyruvate + L-Phenylalanine <-> Phenylpyruvate + L-Tryptophan  (cytosol)
   Genes: N134_RS04300

88. Aromatic amino acid aminotransferase phenylalanine (araphe1)
   4-Methyl-2-oxopentanoate + L-Phenylalanine <-> L-Leucine + Phenylpyruvate  (cytosol)
   Genes: N134_RS04300

89. Aromatic amino acid aminotransferase tryptophan (aratry1)
   4-Methyl-2-oxopentanoate + L-Tryptophan <-> Indolepyruvate + L-Leucine  (cytosol)
   Genes: N134_RS04300

90. Aromatic amino acid aminotransferase tryptophan (aratry2)
   (S)-3-Methyl-2-oxopentanoate + L-Tryptophan <-> L-Isoleucine + Indolepyruvate  (cytosol)
   Genes: N134_RS04300 or N134_RS06560

91. Aromatic amino acid aminotransferase phenylalanine (araphe2)
   (S)-3-Methyl-2-oxopentanoate + L-Phenylalanine <-> L-Isoleucine + Phenylpyruvate  (cytosol)
   Genes: N134_RS04300 or N134_RS03365

Genes: N134_RS08025, LLMG_RS08960_missing, N134_RS01275, N134_RS06350, lp_1672_missing, LAR_RS05255_missing, N134_RS06670, N134_RS03350, N134_RS04000, N134_RS02350, N134_RS00650, lp_1696_missing, N134_RS09300, N134_RS00270, lp_1177_missing, lp_1178_missing, N134_RS07455, N134_RS07490, lp_1181_missing, lp_1182_missing, lp_1183_missing, N134_RS07435, lp_1185_missing, N134_RS05735, N134_RS05730, N134_RS05555, lp_1201_missing, lp_1202_missing, lp_1203_missing, lp_1204_missing, N134_RS05690, lp_1206_missing, lp_1215_missing, N134_RS07450, lp_1220_missing, lp_1221_missing, lp_1222_missing, lp_1224_missing, lp_1225_missing, lp_1226_missing, lp_1227_missing, lp_2099_missing, N134_RS05720, lp_2101_missing, lp_2102_missing, lp_2103_missing, lp_2104_missing, lp_2106_missing, lp_2107_missing, lp_2108_missing, N134_RS01520, LLMG_RS12135_missing, N134_RS07285, N134_RS04265, LLMG_RS06170_missing, N134_RS01265, N134_RS01260, N134_RS01250, lp_2017_missing, lp_1406_missing, N134_RS04045, N134_RS03495, N134_RS05250, N134_RS05900, N134_RS07130, N134_RS07125, N134_RS08265, N134_RS09215, lp_1731_missing, N134_RS08320, lp_0826_missing, N134_RS07755, N134_RS07750, N134_RS07760, LLMG_RS00930_missing, N134_RS06565, N134_RS05270, LLMG_RS08935_missing, lp_1677_missing, N134_RS07150, LAR_RS05270_missing, N134_RS00810, LAR_RS05245_missing, N134_RS08275, LLMG_RS08945_missing, N134_RS09630, N134_RS00360, b0606_missing, N134_RS05860, LLMG_RS08890_missing, lp_0760_missing, lp_0766_missing, lp_1925_missing, lp_1941_missing, lp_1350_missing, N134_RS06915, N134_RS04895, N134_RS03210, N134_RS06615, N134_RS00865, N134_RS02695, N134_RS05905, N134_RS00570, N134_RS00820, N134_RS08185, N134_RS02385, N134_RS03225, N134_RS04300, N134_RS03365, N134_RS06560, N134_RS00240